# Microbial metabolism in diverse environments - Pseudorhizobium flavum (part 1 of 2)
KEGG pathway rfv01120
Organism: Pseudorhizobium flavum (Prokaryotes > Bacteria > Alphaproteobacteria > Pseudorhizobium)
Genes are placed on KEGG's reference pathway by orthology. The organism may not use every step.
Only part of this genome's gene assignments is listed here.
Class: Pathway map

[Pentose phosphate pathway (Pentose phosphate cycle) (module M00004, complete in this genome)]
(1) beta-D-Glucose 6-phosphate <=> D-Glucono-1,5-lactone 6-phosphate. beta-D-Glucose 6-phosphate + NADP+ <=> D-Glucono-1,5-lactone 6-phosphate + NADPH + H+ (R02736, EC 1.1.1.363, 1.1.1.49). Catalysed by glucose-6-phosphate 1-dehydrogenase: RFYW14_00546. Alternatively: beta-D-Glucose 6-phosphate + NAD+ <=> D-Glucono-1,5-lactone 6-phosphate + NADH + H+ (R10907, EC 1.1.1.363). Catalysed by glucose-6-phosphate 1-dehydrogenase: RFYW14_00546.
(2) D-Glucono-1,5-lactone 6-phosphate <=> 6-Phospho-D-gluconate. D-Glucono-1,5-lactone 6-phosphate + H2O <=> 6-Phospho-D-gluconate (R02035, EC 3.1.1.31). Catalysed by 6-phosphogluconolactonase: RFYW14_00545.
(3) 6-Phospho-D-gluconate <=> D-Ribulose 5-phosphate. 6-Phospho-D-gluconate + NADP+ <=> D-Ribulose 5-phosphate + CO2 + NADPH + H+ (R01528, EC 1.1.1.44). Catalysed by 6-phosphogluconate dehydrogenase: RFYW14_02041. Alternatively: 6-Phospho-D-gluconate + NAD+ <=> D-Ribulose 5-phosphate + CO2 + NADH + H+ (R10221, EC 1.1.1.343). Catalysed by 6-phosphogluconate dehydrogenase: RFYW14_02041.
(4) D-Ribulose 5-phosphate <=> D-Xylulose 5-phosphate (R01529, EC 5.1.3.1). Catalysed by ribulose-phosphate 3-epimerase: RFYW14_01950.
(5) From the product of step 3: D-Ribulose 5-phosphate <=> D-Ribose 5-phosphate. D-Ribose 5-phosphate <=> D-Ribulose 5-phosphate (R01056, EC 5.3.1.6). Catalysed by ribose 5-phosphate isomerase A: RFYW14_01982.
(6) D-Ribose 5-phosphate + D-Xylulose 5-phosphate <=> Sedoheptulose 7-phosphate + D-Glyceraldehyde 3-phosphate. Sedoheptulose 7-phosphate + D-Glyceraldehyde 3-phosphate <=> D-Ribose 5-phosphate + D-Xylulose 5-phosphate (R01641, EC 2.2.1.1). Catalysed by transketolase: RFYW14_02734.
(7) Sedoheptulose 7-phosphate + D-Glyceraldehyde 3-phosphate <=> D-Erythrose 4-phosphate + D-Fructose 6-phosphate (R08575, EC 2.2.1.2). Catalysed by transaldolase: RFYW14_02926.
(8) D-Erythrose 4-phosphate + D-Xylulose 5-phosphate <=> D-Fructose 6-phosphate + D-Glyceraldehyde 3-phosphate. D-Fructose 6-phosphate + D-Glyceraldehyde 3-phosphate <=> D-Erythrose 4-phosphate + D-Xylulose 5-phosphate (R01067, EC 2.2.1.1). Catalysed by transketolase: RFYW14_02734.
(9) D-Fructose 6-phosphate <=> alpha-D-Glucose 6-phosphate. alpha-D-Glucose 6-phosphate <=> D-Fructose 6-phosphate (R13199, EC 5.3.1.9). Catalysed by glucose-6-phosphate isomerase: RFYW14_00341.
(10) alpha-D-Glucose 6-phosphate <=> beta-D-Glucose 6-phosphate (R02739, EC 5.3.1.9). Catalysed by glucose-6-phosphate isomerase: RFYW14_00341.

[Entner-Doudoroff pathway, glucose-6P => glyceraldehyde-3P + pyruvate (module M00008, complete in this genome)]
(1) beta-D-Glucose 6-phosphate <=> D-Glucono-1,5-lactone 6-phosphate. Reaction R02736 (RFYW14_00546), as in step 1 of module M00004.
(2) D-Glucono-1,5-lactone 6-phosphate <=> 6-Phospho-D-gluconate. Reaction R02035 (RFYW14_00545), as in step 2 of module M00004.
(3) 6-Phospho-D-gluconate <=> 2-Dehydro-3-deoxy-6-phospho-D-gluconate. 6-Phospho-D-gluconate <=> 2-Dehydro-3-deoxy-6-phospho-D-gluconate + H2O (R02036, EC 4.2.1.12). Catalysed by phosphogluconate dehydratase: RFYW14_00544.
(4) 2-Dehydro-3-deoxy-6-phospho-D-gluconate <=> D-Glyceraldehyde 3-phosphate + Pyruvate (R05605, EC 4.1.2.14). Catalysed by 2-dehydro-3-deoxyphosphogluconate aldolase / (4S)-4-hydroxy-2-oxoglutarate aldolase: RFYW14_02893.

[Ectoine degradation, ectoine => aspartate (module M00919, complete in this genome)]
(1) Ectoine <=> N(alpha)-Acetyl-L-2,4-diaminobutyrate. Ectoine + H2O <=> N(alpha)-Acetyl-L-2,4-diaminobutyrate (R09800, EC 3.5.4.44). Catalysed by ectoine hydrolase: RFYW14_03940.
(2) N(alpha)-Acetyl-L-2,4-diaminobutyrate <=> L-2,4-Diaminobutanoate. N(alpha)-Acetyl-L-2,4-diaminobutyrate + H2O <=> L-2,4-Diaminobutanoate + Acetate (R09801, EC 3.5.1.125). Catalysed by N2-acetyl-L-2,4-diaminobutanoate deacetylase: RFYW14_03939.
(3) L-2,4-Diaminobutanoate <=> L-Aspartate 4-semialdehyde. L-Glutamate + L-Aspartate 4-semialdehyde <=> 2-Oxoglutarate + L-2,4-Diaminobutanoate (R06977, EC 2.6.1.76). Catalysed by L-2,4-diaminobutyrate transaminase: RFYW14_03944.
(4) L-Aspartate 4-semialdehyde <=> L-Aspartate. Reaction R09805.

[Phosphate acetyltransferase-acetate kinase pathway, acetyl-CoA => acetate (module M00579, complete in this genome)]
(1) Acetyl-CoA <=> Acetyl phosphate. Acetyl-CoA + Orthophosphate <=> CoA + Acetyl phosphate (R00230, EC 2.3.1.8). Catalysed by phosphate acetyltransferase: RFYW14_04084.
(2) Acetyl phosphate <=> Acetate. ATP + Acetate <=> ADP + Acetyl phosphate (R00315, EC 2.7.2.1). Catalysed by acetate kinase: RFYW14_04083.

[CAM (Crassulacean acid metabolism), light (module M00169, complete in this genome)]
(1) (S)-Malate <=> Pyruvate + CO2. (S)-Malate + NADP+ <=> Pyruvate + CO2 + NADPH + H+ (R00216, EC 1.1.1.40). Catalysed by malate dehydrogenase (oxaloacetate-decarboxylating)(NADP+): RFYW14_00294, RFYW14_01762.
(2) Pyruvate <=> Phosphoenolpyruvate. ATP + Pyruvate + Orthophosphate <=> AMP + Phosphoenolpyruvate + Diphosphate (R00206, EC 2.7.9.1). Catalysed by pyruvate, orthophosphate dikinase: RFYW14_00840.

[Reductive pentose phosphate cycle (Calvin cycle) (module M00165, partly present)]
(1) CO2 + D-Ribulose 1,5-bisphosphate <=> 3-Phospho-D-glycerate. Reaction R00024.
(2) 3-Phospho-D-glycerate <=> 3-Phospho-D-glyceroyl phosphate. ATP + 3-Phospho-D-glycerate <=> ADP + 3-Phospho-D-glyceroyl phosphate (R01512, EC 2.7.2.3). Catalysed by phosphoglycerate kinase: RFYW14_02737.
(3) 3-Phospho-D-glyceroyl phosphate <=> D-Glyceraldehyde 3-phosphate. D-Glyceraldehyde 3-phosphate + Orthophosphate + NAD+ <=> 3-Phospho-D-glyceroyl phosphate + NADH + H+ (R01061, EC 1.2.1.12, 1.2.1.59). Catalysed by glyceraldehyde 3-phosphate dehydrogenase (phosphorylating): RFYW14_02735; glyceraldehyde-3-phosphate dehydrogenase (NAD(P)+) (phosphorylating): RFYW14_04370, RFYW14_04401. Alternatively: D-Glyceraldehyde 3-phosphate + Orthophosphate + NADP+ <=> 3-Phospho-D-glyceroyl phosphate + NADPH + H+ (R01063, EC 1.2.1.59). Catalysed by glyceraldehyde-3-phosphate dehydrogenase (NAD(P)+) (phosphorylating): RFYW14_04370, RFYW14_04401.
(4) D-Glyceraldehyde 3-phosphate <=> Glycerone phosphate (R01015, EC 5.3.1.1). Catalysed by triosephosphate isomerase (TIM): RFYW14_01817.
(5) D-Glyceraldehyde 3-phosphate + Glycerone phosphate <=> D-Fructose 1,6-bisphosphate. D-Fructose 1,6-bisphosphate <=> Glycerone phosphate + D-Glyceraldehyde 3-phosphate (R01068, EC 4.1.2.13). Catalysed by fructose-bisphosphate aldolase, class I: RFYW14_02738.
(6) D-Fructose 1,6-bisphosphate <=> D-Fructose 6-phosphate. Reaction R00762.
(7) D-Fructose 6-phosphate + D-Glyceraldehyde 3-phosphate <=> D-Erythrose 4-phosphate + D-Xylulose 5-phosphate. Reaction R01067 (RFYW14_02734), as in step 8 of module M00004.
(8) D-Erythrose 4-phosphate + Glycerone phosphate <=> Sedoheptulose 1,7-bisphosphate. Sedoheptulose 1,7-bisphosphate <=> Glycerone phosphate + D-Erythrose 4-phosphate (R01829, EC 4.1.2.13). Catalysed by fructose-bisphosphate aldolase, class I: RFYW14_02738.
(9) From the product of step 7: D-Erythrose 4-phosphate + D-Fructose 6-phosphate <=> Sedoheptulose 7-phosphate + D-Glyceraldehyde 3-phosphate. Reaction R08575 (RFYW14_02926), as in step 7 of module M00004.
(10) From the product of step 8: Sedoheptulose 1,7-bisphosphate <=> Sedoheptulose 7-phosphate. Reaction R01845.
(11) Sedoheptulose 7-phosphate + D-Glyceraldehyde 3-phosphate <=> D-Ribose 5-phosphate + D-Xylulose 5-phosphate. Reaction R01641 (RFYW14_02734), as in step 6 of module M00004.
(12) D-Ribose 5-phosphate <=> D-Ribulose 5-phosphate. Reaction R01056 (RFYW14_01982), as in step 5 of module M00004.
(13) From the product of step 11: D-Xylulose 5-phosphate <=> D-Ribulose 5-phosphate. Reaction R01529 (RFYW14_01950), as in step 4 of module M00004.
(14) D-Ribulose 5-phosphate <=> D-Ribulose 1,5-bisphosphate. Reaction R01523.

[Reductive citrate cycle (Arnon-Buchanan cycle) (module M00173, partly present)]
(1) Acetyl-CoA <=> Pyruvate. Reaction R01196 or R10866.
(2) Pyruvate <=> Phosphoenolpyruvate. ATP + Pyruvate + H2O <=> AMP + Phosphoenolpyruvate + Orthophosphate (R00199, EC 2.7.9.2). Catalysed by pyruvate, water dikinase: RFYW14_03097. Alternatively: Reaction R00206 (RFYW14_00840), as in step 2 of module M00169.
(3) Phosphoenolpyruvate <=> Oxaloacetate. Reaction R00345.
* Alternative to steps 2-3: Pyruvate <=> Oxaloacetate. ATP + Pyruvate + HCO3- <=> ADP + Orthophosphate + Oxaloacetate (R00344, EC 6.4.1.1). Catalysed by pyruvate carboxylase: RFYW14_03506, RFYW14_04046.
(4) Oxaloacetate <=> (S)-Malate. (S)-Malate + NAD+ <=> Oxaloacetate + NADH + H+ (R00342, EC 1.1.1.37). Catalysed by malate dehydrogenase: RFYW14_03385.
(5) (S)-Malate <=> Fumarate. (S)-Malate <=> Fumarate + H2O (R01082, EC 4.2.1.2). Catalysed by fumarate hydratase, class II: RFYW14_01985.
(6) Fumarate <=> Succinate. Quinone + Succinate <=> Hydroquinone + Fumarate (R02164, EC 1.3.5.1). Catalysed by succinate dehydrogenase flavoprotein subunit: RFYW14_03389; succinate dehydrogenase iron-sulfur subunit: sdhB (RFYW14_03388), RFYW14_04407; succinate dehydrogenase cytochrome b subunit: RFYW14_03391, RFYW14_04406; succinate dehydrogenase membrane anchor subunit: RFYW14_03390, RFYW14_04405.
(7) Succinate <=> Succinyl-CoA. ATP + Succinate + CoA <=> ADP + Orthophosphate + Succinyl-CoA (R00405, EC 6.2.1.5). Catalysed by succinyl-CoA synthetase alpha subunit: RFYW14_03383; succinyl-CoA synthetase beta subunit: RFYW14_03384.
(8) Succinyl-CoA <=> 2-Oxoglutarate. Reaction R01197.
(9) 2-Oxoglutarate <=> Isocitrate. Isocitrate + NADP+ <=> 2-Oxoglutarate + CO2 + NADPH + H+ (R00267, EC 1.1.1.42). Catalysed by isocitrate dehydrogenase: RFYW14_01654.
(10) Isocitrate <=> cis-Aconitate. Isocitrate <=> cis-Aconitate + H2O (R01900, EC 4.2.1.3). Catalysed by aconitate hydratase: acnA (RFYW14_03432).
(11) cis-Aconitate <=> Citrate. Citrate <=> cis-Aconitate + H2O (R01325, EC 4.2.1.3). Catalysed by aconitate hydratase: acnA.
(12) Citrate <=> (3S)-Citryl-CoA. Reaction R01322.
(13) (3S)-Citryl-CoA <=> Oxaloacetate + Acetyl-CoA. Reaction R00354.

[Phenylacetate degradation, phenylaxetate => acetyl-CoA/succinyl-CoA (module M00878, partly present)]
(1) Phenylacetic acid <=> Phenylacetyl-CoA. ATP + Phenylacetic acid + CoA <=> AMP + Diphosphate + Phenylacetyl-CoA (R02539, EC 6.2.1.30). Catalysed by phenylacetate-CoA ligase: RFYW14_02141.
(2) Phenylacetyl-CoA <=> 2-(1,2-Epoxy-1,2-dihydrophenyl)acetyl-CoA. Phenylacetyl-CoA + Oxygen + NADPH + H+ <=> 2-(1,2-Epoxy-1,2-dihydrophenyl)acetyl-CoA + H2O + NADP+ (R09838, EC 1.14.13.149). Catalysed by ring-1,2-phenylacetyl-CoA epoxidase subunit PaaA: RFYW14_02144, RFYW14_02149; ring-1,2-phenylacetyl-CoA epoxidase subunit PaaC: RFYW14_02147; ring-1,2-phenylacetyl-CoA epoxidase subunit PaaD: RFYW14_02146.
(3) 2-(1,2-Epoxy-1,2-dihydrophenyl)acetyl-CoA <=> 2-Oxepin-2(3H)-ylideneacetyl-CoA (R09837, EC 5.3.3.18). Catalysed by 2-(1,2-epoxy-1,2-dihydrophenyl)acetyl-CoA isomerase: RFYW14_02139, RFYW14_04484, RFYW14_04492.
(4) 2-Oxepin-2(3H)-ylideneacetyl-CoA <=> 3-Oxo-5,6-dehydrosuberyl-CoA semialdehyde. 2-Oxepin-2(3H)-ylideneacetyl-CoA + H2O <=> 3-Oxo-5,6-dehydrosuberyl-CoA semialdehyde (R09836, EC 3.3.2.12). Catalysed by oxepin-CoA hydrolase / 3-oxo-5,6-dehydrosuberyl-CoA semialdehyde dehydrogenase: RFYW14_02143.
(5) 3-Oxo-5,6-dehydrosuberyl-CoA semialdehyde <=> 3-Oxo-5,6-dehydrosuberyl-CoA. 3-Oxo-5,6-dehydrosuberyl-CoA semialdehyde + NADP+ + H2O <=> 3-Oxo-5,6-dehydrosuberyl-CoA + NADPH + H+ (R09820, EC 1.2.1.91). Catalysed by oxepin-CoA hydrolase / 3-oxo-5,6-dehydrosuberyl-CoA semialdehyde dehydrogenase: RFYW14_02143.
(6) 3-Oxo-5,6-dehydrosuberyl-CoA <=> 5-Carboxy-2-pentenoyl-CoA. 3-Oxo-5,6-dehydrosuberyl-CoA + CoA <=> 5-Carboxy-2-pentenoyl-CoA + Acetyl-CoA (R09839, EC 2.3.1.223). Catalysed by 2-(1,2-epoxy-1,2-dihydrophenyl)acetyl-CoA isomerase: RFYW14_02139, RFYW14_04484, RFYW14_04492.
(7) 5-Carboxy-2-pentenoyl-CoA <=> (3S)-3-Hydroxyadipyl-CoA. 5-Carboxy-2-pentenoyl-CoA + H2O <=> (3S)-3-Hydroxyadipyl-CoA (R06942, EC 4.2.1.17). Catalysed by enoyl-CoA hydratase: RFYW14_00278; 3-hydroxyacyl-CoA dehydrogenase / enoyl-CoA hydratase / 3-hydroxybutyryl-CoA epimerase: RFYW14_00399.
(8) (3S)-3-Hydroxyadipyl-CoA <=> 3-Oxoadipyl-CoA. (3S)-3-Hydroxyadipyl-CoA + NAD+ <=> 3-Oxoadipyl-CoA + NADH + H+ (R06941, EC 1.1.1.157, 1.1.1.35). Catalysed by 3-hydroxybutyryl-CoA dehydrogenase: RFYW14_03307, RFYW14_04494; 3-hydroxyacyl-CoA dehydrogenase / enoyl-CoA hydratase / 3-hydroxybutyryl-CoA epimerase: RFYW14_00399.
(9) 3-Oxoadipyl-CoA <=> Succinyl-CoA. Succinyl-CoA + Acetyl-CoA <=> CoA + 3-Oxoadipyl-CoA (R00829, EC 2.3.1.174). Catalysed by 3-oxoadipyl-CoA thiolase: RFYW14_02150, RFYW14_03624, pcaF (RFYW14_04493).

[Ethylmalonyl pathway (module M00373, partly present)]
(1) Acetyl-CoA <=> Acetoacetyl-CoA. 2 Acetyl-CoA <=> CoA + Acetoacetyl-CoA (R00238, EC 2.3.1.9). Catalysed by acetyl-CoA C-acetyltransferase: RFYW14_00398, RFYW14_03496, RFYW14_03524, RFYW14_04439.
(2) Acetoacetyl-CoA <=> (R)-3-Hydroxybutanoyl-CoA. (R)-3-Hydroxybutanoyl-CoA + NADP+ <=> Acetoacetyl-CoA + NADPH + H+ (R01977, EC 1.1.1.36). Catalysed by acetoacetyl-CoA reductase: RFYW14_03495.
(3) (R)-3-Hydroxybutanoyl-CoA <=> Crotonoyl-CoA. Reaction R03027.
(4) Crotonoyl-CoA <=> (2S)-Ethylmalonyl-CoA. Reaction R09291.
(5) (2S)-Ethylmalonyl-CoA <=> (2R)-Ethylmalonyl-CoA (R09979, EC 5.1.99.1). Catalysed by methylmalonyl-CoA/ethylmalonyl-CoA epimerase: RFYW14_01450.
(6) (2R)-Ethylmalonyl-CoA <=> (2S)-Methylsuccinyl-CoA. Reaction R09292.
(7) (2S)-Methylsuccinyl-CoA <=> 2-Methylfumaryl-CoA. (2S)-Methylsuccinyl-CoA + Electron-transferring flavoprotein <=> 2-Methylfumaryl-CoA + Reduced electron-transferring flavoprotein (R09293, EC 1.3.8.12). Catalysed by (2S)-methylsuccinyl-CoA dehydrogenase: RFYW14_04019.
(8) 2-Methylfumaryl-CoA <=> L-erythro-3-Methylmalyl-CoA. Reaction R05076.
(9) L-erythro-3-Methylmalyl-CoA <=> Propanoyl-CoA + Glyoxylate. Reaction R00934.
(10) Glyoxylate <=> L-Malyl-CoA. Reaction R00473.
(11) L-Malyl-CoA <=> (S)-Malate. Reaction R10612.
(12) From the product of step 9: Propanoyl-CoA <=> (S)-Methylmalonyl-CoA. ATP + Propanoyl-CoA + HCO3- <=> ADP + Orthophosphate + (S)-Methylmalonyl-CoA (R01859, EC 6.4.1.3). Catalysed by propionyl-CoA carboxylase alpha subunit: RFYW14_03969; propionyl-CoA carboxylase beta subunit: RFYW14_03972.
(13) (S)-Methylmalonyl-CoA <=> (R)-Methylmalonyl-CoA. (R)-Methylmalonyl-CoA <=> (S)-Methylmalonyl-CoA (R02765, EC 5.1.99.1). Catalysed by methylmalonyl-CoA/ethylmalonyl-CoA epimerase: RFYW14_01450.
(14) (R)-Methylmalonyl-CoA <=> Succinyl-CoA (R00833, EC 5.4.99.2). Catalysed by methylmalonyl-CoA mutase: RFYW14_03968.

[Denitrification, nitrate => nitrogen (module M00529, partly present)]
(1) Nitrate <=> Nitrite. Nitrite + Acceptor + H2O <=> Nitrate + Reduced acceptor (R00798, EC 1.7.99.-). Catalysed by nitrate reductase (cytochrome): RFYW14_03581; nitrate reductase (cytochrome), electron transfer subunit: RFYW14_03580.
* Alternative to step 1: Nitrate => Nitrite. 2 Ferrocytochrome + Nitrate <=> 2 Ferricytochrome + Nitrite + H2O (R03071, EC 1.9.6.1). Catalysed by nitrate reductase (cytochrome): RFYW14_03581.
(2) Nitrite <=> Nitric oxide. Nitric oxide + H2O + Ferricytochrome c <=> Nitrite + Ferrocytochrome c + H+ (R00783, EC 1.7.2.1). Catalysed by nitrite reductase (NO-forming): RFYW14_01195, RFYW14_03544, RFYW14_03879, RFYW14_04402. Alternatively: Nitric oxide + H2O + Oxidized azurin <=> Nitrite + Reduced azurin + H+ (R00785, EC 1.7.2.1). Catalysed by nitrite reductase (NO-forming): RFYW14_01195, RFYW14_03544, RFYW14_03879, RFYW14_04402.
(3) Nitric oxide <=> Nitrous oxide. 2 Nitric oxide + 2 Ferrocytochrome c + 2 H+ <=> Nitrous oxide + 2 Ferricytochrome c + H2O (R00294, EC 1.7.2.5). Catalysed by nitric oxide reductase subunit B: RFYW14_03535.
(4) Nitrous oxide <=> Nitrogen. Reaction R02804.

[Assimilatory nitrate reduction, nitrate => ammonia (module M00531, partly present)]
(1) Nitrate <=> Nitrite. Reaction R00798 (RFYW14_03581, RFYW14_03580), as in step 1 of module M00529.
(2) Nitrite <=> Ammonia. Ammonia + 3 NAD+ + 2 H2O <=> Nitrite + 3 NADH + 3 H+ (R00787, EC 1.7.1.4). Catalysed by nitrite reductase [NAD(P)H] small subunit: RFYW14_03222; nitrite reductase [NAD(P)H] large subunit: RFYW14_03223. Alternatively: Ammonia + 3 NADP+ + 2 H2O <=> Nitrite + 3 NADPH + 3 H+ (R00789, EC 1.7.1.4). Catalysed by nitrite reductase [NAD(P)H] small subunit: RFYW14_03222; nitrite reductase [NAD(P)H] large subunit: RFYW14_03223.

[Galacturonate degradation, bacteria, galacturonate => pyruvate + glyceraldehyde-3P (module M00631, partly present)]
(1) D-Galacturonate <=> D-Tagaturonate (R01983, EC 5.3.1.12). Catalysed by glucuronate isomerase: RFYW14_03056.
(2) D-Tagaturonate <=> D-Altronate. Reaction R02555.
(3) D-Altronate <=> 2-Dehydro-3-deoxy-D-gluconate. Reaction R01540.
(4) 2-Dehydro-3-deoxy-D-gluconate <=> 2-Dehydro-3-deoxy-6-phospho-D-gluconate. ATP + 2-Dehydro-3-deoxy-D-gluconate <=> ADP + 2-Dehydro-3-deoxy-6-phospho-D-gluconate (R01541, EC 2.7.1.45). Catalysed by 2-dehydro-3-deoxygluconokinase: RFYW14_02455.
(5) 2-Dehydro-3-deoxy-6-phospho-D-gluconate <=> Pyruvate + D-Glyceraldehyde 3-phosphate. Reaction R05605 (RFYW14_02893), as in step 4 of module M00008.

[Dimethylsulfoniopropionate (DMSP) degradation, demethylation pathway, DMSP => methanethiol (module M00990, partly present)]
(1) S,S-Dimethyl-beta-propiothetin <=> 3-(Methylthio)propanoate. Reaction R10333.
(2) 3-(Methylthio)propanoate <=> 3-(Methylthio)propanoyl-CoA. ATP + 3-(Methylthio)propanoate + CoA <=> AMP + Diphosphate + 3-(Methylthio)propanoyl-CoA (R10820, EC 6.2.1.44). Catalysed by 3-(methylthio)propionyl---CoA ligase: RFYW14_04502.
(3) 3-(Methylthio)propanoyl-CoA <=> 3-(Methylthio)acryloyl-CoA. 3-(Methylthio)propanoyl-CoA + Acceptor <=> 3-(Methylthio)acryloyl-CoA + Reduced acceptor (R11130, EC 1.3.99.41). Catalysed by 3-(methylsulfanyl)propanoyl-CoA dehydrogenase: RFYW14_00397, RFYW14_00772.
(4) 3-(Methylthio)acryloyl-CoA <=> Methanethiol + Acetaldehyde. 3-(Methylthio)acryloyl-CoA + 2 H2O <=> Acetaldehyde + Methanethiol + CoA + CO2 (R10936, EC 4.2.1.155). Catalysed by (methylthio)acryloyl-CoA hydratase: RFYW14_03205.

[Further reactions]
* Acetyl-CoA <=> Malonyl-CoA. ATP + Acetyl-CoA + HCO3- <=> ADP + Orthophosphate + Malonyl-CoA (R00742, EC 6.4.1.2). Catalysed by acetyl-CoA carboxylase, biotin carboxylase subunit: RFYW14_01494; acetyl-CoA carboxylase carboxyl transferase subunit alpha: RFYW14_03342; acetyl-CoA carboxylase carboxyl transferase subunit beta: RFYW14_03735; acetyl-CoA carboxylase biotin carboxyl carrier protein: RFYW14_01495.
* 3-Hydroxypropionyl-CoA <=> Propenoyl-CoA. 3-Hydroxypropionyl-CoA <=> Propenoyl-CoA + H2O (R03045, EC 4.2.1.17). Catalysed by enoyl-CoA hydratase: RFYW14_00278; 3-hydroxyacyl-CoA dehydrogenase / enoyl-CoA hydratase / 3-hydroxybutyryl-CoA epimerase: RFYW14_00399.
* 2-Methylfumaryl-CoA <=> 3-Methylfumaryl-CoA (R09283, EC 5.4.1.3). Catalysed by 2-methylfumaryl-CoA isomerase: RFYW14_04034.
* 3-Methylfumaryl-CoA <=> (3S)-Citramalyl-CoA. 3-Methylfumaryl-CoA + H2O <=> (3S)-Citramalyl-CoA (R09282, EC 4.2.1.153). Catalysed by 3-methylfumaryl-CoA hydratase: RFYW14_04040.
* Crotonoyl-CoA <=> (S)-3-Hydroxybutanoyl-CoA. (S)-3-Hydroxybutanoyl-CoA <=> Crotonoyl-CoA + H2O (R03026, EC 4.2.1.17). Catalysed by enoyl-CoA hydratase: RFYW14_00278; 3-hydroxyacyl-CoA dehydrogenase / enoyl-CoA hydratase / 3-hydroxybutyryl-CoA epimerase: RFYW14_00399.
* (S)-3-Hydroxybutanoyl-CoA <=> Acetoacetyl-CoA. (S)-3-Hydroxybutanoyl-CoA + NAD+ <=> Acetoacetyl-CoA + NADH + H+ (R01975, EC 1.1.1.35). Catalysed by 3-hydroxyacyl-CoA dehydrogenase / enoyl-CoA hydratase / 3-hydroxybutyryl-CoA epimerase: RFYW14_00399; 3-hydroxyacyl-CoA dehydrogenase: RFYW14_00015, RFYW14_02132.
* Catechol <=> 2-Hydroxymuconate semialdehyde. Catechol + Oxygen <=> 2-Hydroxymuconate semialdehyde (R00816, EC 1.13.11.2). Catalysed by catechol 2,3-dioxygenase: RFYW14_01014.
* 2-Hydroxymuconate <=> gamma-Oxalocrotonate (R03966, EC 5.3.2.6). Catalysed by 4-oxalocrotonate tautomerase: RFYW14_00213, RFYW14_02882.
* 4-Methylcatechol <=> 2-Hydroxy-5-methyl-cis,cis-muconic semialdehyde. 4-Methylcatechol + Oxygen <=> 2-Hydroxy-5-methyl-cis,cis-muconic semialdehyde (R05295, EC 1.13.11.2). Catalysed by catechol 2,3-dioxygenase: RFYW14_01014.
* 2-Hydroxy-5-methyl-cis,cis-muconate <=> 2-Oxo-5-methyl-cis-muconate (R05389, EC 5.3.2.6). Catalysed by 4-oxalocrotonate tautomerase: RFYW14_00213, RFYW14_02882.
* Oxaloacetate + Acetyl-CoA <=> Citrate. Citrate + CoA <=> Acetyl-CoA + H2O + Oxaloacetate (R00351, EC 2.3.3.1). Catalysed by citrate synthase: RFYW14_01669.
* Isocitrate <=> Oxalosuccinate. Isocitrate + NADP+ <=> Oxalosuccinate + NADPH + H+ (R01899, EC 1.1.1.42). Catalysed by isocitrate dehydrogenase: RFYW14_01654.
* Oxalosuccinate <=> 2-Oxoglutarate. Oxalosuccinate <=> 2-Oxoglutarate + CO2 (R00268, EC 1.1.1.42). Catalysed by isocitrate dehydrogenase: RFYW14_01654.
* 2-Oxoglutarate <=> L-Glutamate. L-Glutamate + NADP+ + H2O <=> 2-Oxoglutarate + Ammonia + NADPH + H+ (R00248, EC 1.4.1.13, 1.4.1.4). Catalysed by glutamate dehydrogenase (NADP+): RFYW14_03570, RFYW14_03892; glutamate synthase (NADPH) large chain: RFYW14_02825; glutamate synthase (NADPH) small chain: gltD (RFYW14_02824).
* 5-Oxopentanoate <=> Glutarate. 5-Oxopentanoate + NAD+ + H2O <=> Glutarate + NADH + H+ (R02401, EC 1.2.1.20). Catalysed by succinate-semialdehyde dehydrogenase / glutarate-semialdehyde dehydrogenase: RFYW14_02968, RFYW14_03784.
* Glutaryl-CoA <=> Crotonoyl-CoA. Glutaryl-CoA + Electron-transferring flavoprotein <=> Crotonoyl-CoA + Reduced electron-transferring flavoprotein + CO2 (R02488, EC 1.3.8.6). Catalysed by glutaryl-CoA dehydrogenase: RFYW14_02967.
* Delta1-Piperideine-2-carboxylate <=> L-Pipecolate. L-Pipecolate + NADP+ <=> Delta1-Piperideine-2-carboxylate + NADPH + H+ (R02203, EC 1.5.1.21). Catalysed by delta1-piperideine-2-carboxylate reductase: RFYW14_00931.
* Glycine <=> L-Serine. 5,10-Methylenetetrahydrofolate + Glycine + H2O <=> Tetrahydrofolate + L-Serine (R00945, EC 2.1.2.1). Catalysed by glycine hydroxymethyltransferase: glyA (RFYW14_01358).
* Hydroxypyruvate <=> D-Glycerate. D-Glycerate + NAD+ <=> Hydroxypyruvate + NADH + H+ (R01388, EC 1.1.1.26, 1.1.1.81). Catalysed by glyoxylate reductase: RFYW14_00070; glyoxylate/hydroxypyruvate reductase: RFYW14_00113.
* D-Glycerate <=> 2-Phospho-D-glycerate. D-Glycerate + ATP <=> 2-Phospho-D-glycerate + ADP (R08572, EC 2.7.1.165). Catalysed by glycerate 2-kinase: RFYW14_03639.
* 2-Phospho-D-glycerate <=> Phosphoenolpyruvate. 2-Phospho-D-glycerate <=> Phosphoenolpyruvate + H2O (R00658, EC 4.2.1.11). Catalysed by enolase 1/2/3: RFYW14_01673.
* trans-Cinnamate <=> cis-3-(3-Carboxyethenyl)-3,5-cyclohexadiene-1,2-diol. trans-Cinnamate + Oxygen + NADH + H+ <=> cis-3-(3-Carboxyethenyl)-3,5-cyclohexadiene-1,2-diol + NAD+ (R06783, EC 1.14.12.19). Catalysed by 3-phenylpropionate/trans-cinnamate dioxygenase ferredoxin reductase component: RFYW14_01155.
* Acetate <=> Acetyl-CoA. ATP + Acetate + CoA <=> AMP + Diphosphate + Acetyl-CoA (R00235, EC 6.2.1.1). Catalysed by acetyl-CoA synthetase: RFYW14_03293, RFYW14_03695, RFYW14_04211.
* Formate + Tetrahydrofolate <=> 10-Formyltetrahydrofolate. Tetrahydrofolate + Formate + ATP <=> ADP + Orthophosphate + 10-Formyltetrahydrofolate (R00943, EC 6.3.4.3). Catalysed by formate--tetrahydrofolate ligase: RFYW14_02422.
* 10-Formyltetrahydrofolate <=> 5,10-Methenyltetrahydrofolate. 5,10-Methenyltetrahydrofolate + H2O <=> 10-Formyltetrahydrofolate + H+ (R01655, EC 3.5.4.9). Catalysed by methylenetetrahydrofolate dehydrogenase (NADP+) / methenyltetrahydrofolate cyclohydrolase: RFYW14_00536.
* 5,10-Methenyltetrahydrofolate <=> 5,10-Methylenetetrahydrofolate. 5,10-Methylenetetrahydrofolate + NADP+ <=> 5,10-Methenyltetrahydrofolate + NADPH (R01220, EC 1.5.1.5). Catalysed by methylenetetrahydrofolate dehydrogenase (NADP+) / methenyltetrahydrofolate cyclohydrolase: RFYW14_00536.
* 5,10-Methylenetetrahydrofolate <=> 5-Methyltetrahydrofolate. 5-Methyltetrahydrofolate + NAD+ <=> 5,10-Methylenetetrahydrofolate + NADH + H+ (R07168, EC 1.5.1.54). Catalysed by methylenetetrahydrofolate reductase (NADH): RFYW14_02078, RFYW14_02251.
* (2R)-3-Sulfolactate <=> 3-Sulfopyruvate. (2R)-3-Sulfolactate + NAD+ <=> 3-Sulfopyruvate + NADH + H+ (R07136, EC 1.1.1.37). Catalysed by malate dehydrogenase: RFYW14_03385.
* D-Galactonate <=> 2-Dehydro-3-deoxy-D-galactonate. D-Galactonate <=> 2-Dehydro-3-deoxy-D-galactonate + H2O (R03033, EC 4.2.1.6). Catalysed by galactonate dehydratase: RFYW14_03594.
* L-Aspartate <=> 4-Phospho-L-aspartate. ATP + L-Aspartate <=> ADP + 4-Phospho-L-aspartate (R00480, EC 2.7.2.4). Catalysed by aspartate kinase: RFYW14_03275.
* 4-Phospho-L-aspartate <=> L-Aspartate 4-semialdehyde. L-Aspartate 4-semialdehyde + Orthophosphate + NADP+ <=> 4-Phospho-L-aspartate + NADPH + H+ (R02291, EC 1.2.1.11). Catalysed by aspartate-semialdehyde dehydrogenase: RFYW14_03682.
* 3-Oxopropanoate <=> Acetyl-CoA. 3-Oxopropanoate + CoA + NAD+ <=> Acetyl-CoA + CO2 + NADH + H+ (R00705, EC 1.2.1.18, 1.2.1.27). Catalysed by malonate-semialdehyde dehydrogenase (acetylating) / methylmalonate-semialdehyde dehydrogenase: RFYW14_00568.
* 3-Oxopropanoate <=> Acetyl-CoA. 3-Oxopropanoate + CoA + NADP+ <=> Acetyl-CoA + CO2 + NADPH + H+ (R00706, EC 1.2.1.18). Catalysed by malonate-semialdehyde dehydrogenase (acetylating) / methylmalonate-semialdehyde dehydrogenase: RFYW14_00568.
* D-Fructose 6-phosphate <=> D-Fructose 1,6-bisphosphate. ATP + D-Fructose 6-phosphate <=> ADP + D-Fructose 1,6-bisphosphate (R00756, EC 2.7.1.11). Catalysed by 6-phosphofructokinase 2: RFYW14_03647.
* Oxaloacetate <=> Phosphoenolpyruvate. ATP + Oxaloacetate <=> ADP + Phosphoenolpyruvate + CO2 (R00341, EC 4.1.1.49). Catalysed by phosphoenolpyruvate carboxykinase (ATP): RFYW14_03749.
* Sulfate <=> Adenylyl sulfate. ATP + Sulfate <=> Diphosphate + Adenylyl sulfate (R00529, EC 2.7.7.4). Catalysed by sulfate adenylyltransferase subunit 1: RFYW14_00944; sulfate adenylyltransferase subunit 2: RFYW14_00943.
* 3'-Phosphoadenylyl sulfate <=> Sulfite. Thioredoxin + 3'-Phosphoadenylyl sulfate <=> Thioredoxin disulfide + Sulfite + Adenosine 3',5'-bisphosphate (R02021, EC 1.8.4.8). Catalysed by phosphoadenosine phosphosulfate reductase: RFYW14_00942.
* Sulfite <=> Hydrogen sulfide. Hydrogen sulfide + 3 NADP+ + 3 H2O <=> Sulfite + 3 NADPH + 3 H+ (R00858, EC 1.8.1.2). Catalysed by sulfite reductase (NADPH) hemoprotein beta-component: RFYW14_01703.
* 2-Oxo-2,3-dihydrofuran-5-acetate <=> 3-Oxoadipate. 2-Oxo-2,3-dihydrofuran-5-acetate + H2O <=> 3-Oxoadipate (R02991, EC 3.1.1.24). Catalysed by 3-oxoadipate enol-lactonase: RFYW14_03633.
* Thiosulfate <=> Sulfate. Thiosulfate + 5 H2O + 8 Ferricytochrome c <=> 2 Sulfate + 8 Ferrocytochrome c + 10 H+ (R10151). Catalysed by L-cysteine S-thiosulfotransferase: RFYW14_02660; L-cysteine S-thiosulfotransferase: RFYW14_02663; S-sulfosulfanyl-L-cysteine sulfohydrolase: RFYW14_02659; sulfane dehydrogenase subunit SoxC: RFYW14_02658; sulfur-oxidizing protein SoxY: RFYW14_03120; S-disulfanyl-L-cysteine oxidoreductase SoxD: RFYW14_02657.
* (Z)-But-2-ene-1,2,3-tricarboxylate <=> (2S,3R)-3-Hydroxybutane-1,2,3-tricarboxylate. (2S,3R)-3-Hydroxybutane-1,2,3-tricarboxylate <=> (Z)-But-2-ene-1,2,3-tricarboxylate + H2O (R04425, EC 4.2.1.99). Catalysed by aconitate hydratase A / 2-methylisocitrate dehydratase: acnA.
* Acetaldehyde <=> Acetate. Acetaldehyde + NAD+ + H2O <=> Acetate + NADH + H+ (R00710, EC 1.2.1.3). Catalysed by aldehyde dehydrogenase (NAD+): RFYW14_01720, RFYW14_02488, RFYW14_02620.
* Glycolate <=> Glyoxylate. Glycolate + NADP+ <=> Glyoxylate + NADPH + H+ (R00465, EC 1.1.1.79). Catalysed by glyoxylate/hydroxypyruvate reductase: RFYW14_00113.
* Glycolate <=> Glyoxylate. Glycolate + Oxygen <=> Glyoxylate + Hydrogen peroxide (R00475, EC 1.1.3.15). Catalysed by glycolate dehydrogenase FAD-linked subunit: RFYW14_00695, RFYW14_04556; glycolate dehydrogenase FAD-binding subunit: RFYW14_00696, RFYW14_04555; glycolate dehydrogenase iron-sulfur subunit: RFYW14_00697, RFYW14_04554.
* Glycolate <=> Glyoxylate. Glycolate + Acceptor <=> Glyoxylate + Reduced acceptor (R00476, EC 1.1.99.14). Catalysed by glycolate dehydrogenase FAD-linked subunit: RFYW14_00695, RFYW14_04556; glycolate dehydrogenase FAD-binding subunit: RFYW14_00696, RFYW14_04555; glycolate dehydrogenase iron-sulfur subunit: RFYW14_00697, RFYW14_04554.
* Glycolate <=> Glyoxylate. Glycolate + NAD+ <=> Glyoxylate + NADH + H+ (R00717, EC 1.1.1.26). Catalysed by glyoxylate reductase: RFYW14_00070.
* Succinate <=> Succinyl-CoA. Succinyl-CoA + Acetate <=> Acetyl-CoA + Succinate (R10343, EC 2.8.3.18). Catalysed by succinyl-CoA:acetate CoA-transferase: RFYW14_03657.
* (S)-Malate <=> Glyoxylate. (S)-Malate + CoA <=> Acetyl-CoA + H2O + Glyoxylate (R00472, EC 2.3.3.9). Catalysed by malate synthase: RFYW14_03763.
* Pyruvate <=> Phosphoenolpyruvate. ATP + Pyruvate <=> ADP + Phosphoenolpyruvate (R00200, EC 2.7.1.40). Catalysed by pyruvate kinase: RFYW14_02761.
* Pyruvate <=> Acetyl-CoA. Pyruvate + CoA + NAD+ <=> Acetyl-CoA + CO2 + NADH + H+ (R00209, EC 1.2.1.104). Catalysed by pyruvate dehydrogenase E1 component subunit alpha: RFYW14_01675; pyruvate dehydrogenase E1 component subunit beta: RFYW14_01676; dihydrolipoyl dehydrogenase: RFYW14_01680, RFYW14_02638, RFYW14_03378; pyruvate dehydrogenase E2 component (dihydrolipoyllysine-residue acetyltransferase): RFYW14_01677.
* Pyruvate + Succinate semialdehyde <=> 2,4-Dihydroxyhept-2-enedioate. Succinate semialdehyde + Pyruvate <=> 2,4-Dihydroxyhept-2-enedioate (R01647, EC 4.1.2.52). Catalysed by 4-hydroxy-2-oxoheptanedioate aldolase: RFYW14_01156.
* Succinate semialdehyde <=> Succinate. Succinate semialdehyde + NAD+ + H2O <=> Succinate + NADH + H+ (R00713, EC 1.2.1.16). Catalysed by succinate-semialdehyde dehydrogenase / glutarate-semialdehyde dehydrogenase: RFYW14_02968, RFYW14_03784.
* Succinate semialdehyde <=> Succinate. Succinate semialdehyde + NADP+ + H2O <=> Succinate + NADPH + H+ (R00714, EC 1.2.1.16, 1.2.1.79). Catalysed by succinate-semialdehyde dehydrogenase / glutarate-semialdehyde dehydrogenase: RFYW14_02968, RFYW14_03784.
* (S)-3-Hydroxybutanoyl-CoA <=> Acetoacetyl-CoA. (S)-3-Hydroxybutanoyl-CoA + NADP+ <=> Acetoacetyl-CoA + NADPH + H+ (R01976, EC 1.1.1.157). Catalysed by 3-hydroxybutyryl-CoA dehydrogenase: RFYW14_03307, RFYW14_04494.
* Adipyl-CoA <=> 5-Carboxy-2-pentenoyl-CoA. Adipyl-CoA + FAD <=> 5-Carboxy-2-pentenoyl-CoA + FADH2 (R06943, EC 1.3.99.-). Catalysed by acyl-CoA dehydrogenase: RFYW14_04498.
* L-Glutamate <=> L-Glutamine. 2 L-Glutamate + NADP+ <=> L-Glutamine + 2-Oxoglutarate + NADPH + H+ (R00114, EC 1.4.1.13). Catalysed by glutamate synthase (NADPH) large chain: RFYW14_02825; glutamate synthase (NADPH) small chain: gltD.
